One subsystem of . (ModelSEED/MicrobiomeNotebooks), a genome-scale metabolic model of Mitsuokella multacida DSM 20544: 21 reactions and 20 genes.
The model file names no subsystems; reactions are grouped by the subsystem or pathway that their identifiers have in BiGG, VMH, KEGG or MetaCyc, so a group may be only a fragment of its pathway.

reaction | equation | compartment | EC | gene rule | PMID
N2-Acetyl-L-ornithine:2-oxoglutarate aminotransferase | 2-Oxoglutarate + N-Acetylornithine <-> L-Glutamate + 2-Acetamido-5-oxopentanoate | cytosol | 2.6.1.11 | JACGKO_08070 or JACGKO_05815 | -
ATP:L-glutamate 5-phosphotransferase | ATP + L-Glutamate -> ADP + L-Glutamyl 5-phosphate | cytosol | 2.7.2.11 | JACGKO_02785 | -
L-glutamate-5-semialdehyde:NADP+ 5-oxidoreductase (phosphorylating) | NADPH + H+ + L-Glutamyl 5-phosphate -> NADP + Phosphate + L-Glutamate5-semialdehyde | cytosol | 1.2.1.41 | JACGKO_02790 | -
L-glutamate 5-semialdehyde dehydratase (spontaneous) | L-Glutamate5-semialdehyde -> H2O + H+ + 1-Pyrroline-5-carboxylate | cytosol | - | - | -
L-Proline:NADP+ 5-oxidoreductase | NADP + L-Proline <-> NADPH + 2 H+ + 1-Pyrroline-5-carboxylate | cytosol | 1.5.1.2 | JACGKO_07290 | -
L-Proline:NAD+ 5-oxidoreductase | NAD + L-Proline <-> NADH + 2 H+ + 1-Pyrroline-5-carboxylate | cytosol | 1.5.1.2 | JACGKO_07290 | -
Acetyl-CoA:L-glutamate N-acetyltransferase | Acetyl-CoA + L-Glutamate -> CoA + H+ + N-Acetyl-L-glutamate | cytosol | 2.3.1.1 | JACGKO_05805 or JACGKO_02175 or JACGKO_04915 | -
N2-Acetyl-L-ornithine:L-glutamate N-acetyltransferase | L-Glutamate + N-Acetylornithine <-> Ornithine + N-Acetyl-L-glutamate | cytosol | 2.3.1.35 | JACGKO_05805 | -
L-ornithine carboxy-lyase (putrescine-forming) | Ornithine + H+ -> CO2 + Putrescine | cytosol | 4.1.1.17 | JACGKO_03115 or JACGKO_03115 | -
putrescine:2-oxoglutarate aminotransferase | 2-Oxoglutarate + Putrescine <-> L-Glutamate + 4-Aminobutanal | cytosol | 2.6.1.29, 2.6.1.82 | JACGKO_06750 | -
4-Aminobutyraldehyde:NAD+ oxidoreductase | H2O + NADP + 4-Aminobutanal -> NADPH + 2 H+ + GABA | cytosol | 1.2.1.3 | JACGKO_01290 | -
4-aminobutanal:NAD+ 1-oxidoreductase | H2O + NAD + 4-Aminobutanal -> NADH + 2 H+ + GABA | cytosol | 1.2.1.-, 1.2.1.19, 1.2.1.3 | JACGKO_01290 | -
carboxyspermidine:NADP+ oxidoreductase | NADPH + H+ + Putrescine + L-Aspartate4-semialdehyde <-> H2O + NADP + (2S)-2-amino-5-[(3-aminopropyl)amino]pentanoate | cytosol | 1.5.1.-, 1.5.1.43 | JACGKO_06630 | -
carboxyspermidine carboxy-lyase (spermidine-forming) | H+ + (2S)-2-amino-5-[(3-aminopropyl)amino]pentanoate -> CO2 + Spermidine | cytosol | 4.1.1.-, 4.1.1.96 | JACGKO_06625 | -
Carbamoyl-phosphate:L-ornithine carbamoyltransferase | Ornithine + Carbamoylphosphate -> Phosphate + H+ + Citrulline | cytosol | 2.1.3.3 | JACGKO_05820 | -
ATP:N-acetyl-L-glutamate 5-phosphotransferase | ATP + N-Acetyl-L-glutamate <-> ADP + n-acetylglutamyl-phosphate | cytosol | 2.7.2.8 | JACGKO_05810 or JACGKO_05810 | -
N-acetyl-L-glutamate-5-semialdehyde:NADP+ 5-oxidoreductase (phosphrylating) | NADPH + H+ + n-acetylglutamyl-phosphate -> NADP + Phosphate + 2-Acetamido-5-oxopentanoate | cytosol | 1.2.1.38 | JACGKO_05800 | -
4-Guanidinobutanamide amidohydrolase | H2O + 4-Guanidinobutanamide -> NH3 + 4-Guanidinobutanoate | cytosol | 3.5.1.4 | JACGKO_11065 | -
L-arginine carboxy-lyase (agmatine-forming) | L-Arginine + H+ -> CO2 + Agmatine | cytosol | 4.1.1.19 | JACGKO_01155 or JACGKO_06645 | -
Agmatine amidinohydrolase | H2O + Agmatine -> Urea + Putrescine | cytosol | 3.5.3.11 | JACGKO_06635 | -
rxn05129 | Phosphocreatine -> Phosphate + Creatinine | cytosol | - | - | -

Genes: JACGKO_02785, JACGKO_05805, JACGKO_02175, JACGKO_04915, JACGKO_03115, JACGKO_08070, JACGKO_05815, JACGKO_11065, JACGKO_06750, JACGKO_01155, JACGKO_06645, JACGKO_05810, JACGKO_07290, JACGKO_06635, JACGKO_01290, JACGKO_02790, JACGKO_05800, JACGKO_05820, JACGKO_06625, JACGKO_06630

Subsystem: Arginine and proline metabolism